Arginine and proline metabolism in Cellulosilyticum lentocellum (strain ATCC 49066 / DSM 5427 / NCIMB 11756 / RHM5)
Subsystem of Path2Models BMID000000142035, a genome-scale metabolic model of Cellulosilyticum lentocellum (strain ATCC 49066 / DSM 5427 / NCIMB 11756 / RHM5). It holds 47 reactions and 66 genes.
The model assigns no subsystems; reactions are grouped by the KEGG pathway of their KEGG reaction, so a group may be only a fragment of its pathway. Arrows are two-way because the pipeline did not curate directions.

reaction | equation | compartment | EC | gene rule | PMID
MNXR32767_i: L-Glutamate:ammonia ligase (ADP-forming) | H(+) + L-glutamine zwitterion + ADP + phosphate ⇌ NH4(+) + ATP + L-glutamate | intracellular | 6.3.1.2 | Clole_2194 or Clole_4238 or Clole_4245 or MetaCyc_GIWK_4389_MONOMER | -
MNXR33333_i: L-Glutamate:NADP+ oxidoreductase (deaminating) | H2O + NADP(+) + L-glutamate ⇌ H(+) + NH4(+) + 2-oxoglutarate + NADPH | intracellular | 1.4.1.13, 1.4.1.2, 1.4.1.3, 1.4.1.4 | Clole_2181 or Clole_0136 or Clole_0612 or Clole_3433 or Clole_4243 or MetaCyc_GIWK_188_MONOMER or MetaCyc_GIWK_680_MONOMER or MetaCyc_GIWK_2289_MONOMER | -
MNXR30610_i: N2-Acetyl-L-ornithine:2-oxoglutarate aminotransferase | 2-oxoglutarate + N(2)-acetyl-L-ornithine zwitterion ⇌ 2-acetamido-5-oxopentanoate + L-glutamate | intracellular | 2.6.1.11 | Clole_1393 or MetaCyc_GIWK_602_MONOMER or MetaCyc_GIWK_1495_MONOMER or MetaCyc_GIWK_2619_MONOMER | -
MNXR571_i: N-acetyl-L-glutamate-5-semialdehyde:NADP+ 5-oxidoreductase (phosphrylating) | H(+) + N-acetyl-L-gamma-glutamyl phosphate(3-) + NADPH ⇌ 2-acetamido-5-oxopentanoate + NADP(+) + phosphate | intracellular | 1.2.1.38 | Clole_3850 or MetaCyc_GIWK_3994_MONOMER | -
MNXR55820_i: L-Proline:NADP+ 5-oxidoreductase | 2 H(+) + (S)-1-pyrroline-5-carboxylate + NADPH ⇌ L-proline + NADP(+) | intracellular | 1.5.1.2 | Clole_1602 or MetaCyc_GIWK_1706_MONOMER | -
MNXR3012_i: trans-4-Hydroxy-L-proline:NADP+ 5-oxidoreductase | H(+) + H(+) + NADPH + 1-pyrroline-3-hydroxy-5-carboxylate ⇌ NADP(+) + trans-4-hydroxy-L-proline zwitterion | intracellular | 1.5.1.12, 1.5.1.2 | Clole_1602 | -
MNXR3011_i: trans-4-Hydroxy-L-proline:NAD+ 5-oxidoreductase | H(+) + H(+) + NADH(2-) + 1-pyrroline-3-hydroxy-5-carboxylate ⇌ NAD(+) + trans-4-hydroxy-L-proline zwitterion | intracellular | 1.5.1.12, 1.5.1.2 | Clole_1602 | -
MNXR59472_i: trans-4-Hydroxy-L-proline:(acceptor) oxidoreductase | H(+) + FADH2 + 1-pyrroline-3-hydroxy-5-carboxylate ⇌ trans-4-hydroxy-L-proline zwitterion + FAD | intracellular | 1.5.-.-, 1.5.1.12, 1.5.99.8 | Clole_1602 | -
MNXR4062_i: L-Proline:NAD+ 5-oxidoreductase | H(+) + H(+) + NADH(2-) + (S)-1-pyrroline-5-carboxylate ⇌ L-proline + NAD(+) | intracellular | 1.5.1.2, 1.5.99.8 | Clole_1602 | -
MNXR337_i: 4-aminobutanal:NAD+ 1-oxidoreductase | H2O + 4-ammoniobutanal + NAD(+) ⇌ 2 H(+) + NADH(2-) + 4-aminobutanoate | intracellular | 1.2.1.-, 1.2.1.19, 1.2.1.3 | Clole_2175 | -
MNXR14923_i: 4-Aminobutyraldehyde:NAD+ oxidoreductase | H2O + 4-ammoniobutanal + NADP(+) ⇌ 2 H(+) + 4-aminobutanoate + NADPH | intracellular | 1.2.1.3 | Clole_2175 | -
MNXR3689_i: N4-Acetylaminobutanal:NAD+ oxidoreductase | 2 H(+) + NADH(2-) + 4-acetamidobutanoate ⇌ 4-acetamidobutanal + H2O + NAD(+) | intracellular | 1.2.1.3 | Clole_2175 or MetaCyc_GIWK_2281_MONOMER | -
MNXR32818_i: L-glutamate:NAD+ oxidoreductase (deaminating) | H2O + NAD(+) + L-glutamate ⇌ H(+) + NADH(2-) + NH4(+) + 2-oxoglutarate | intracellular | 1.4.1.2, 1.4.1.3, 1.4.1.4 | Clole_2181 or Clole_0136 or Clole_0612 or Clole_3433 or Clole_4243 | -
MNXR59766_i: L-erythro-4-hydroxyglutamate:2-oxoglutarate aminotransferase | 2-oxoglutarate + 4-hydroxy-L-glutamate(1-) ⇌ L-glutamate + D-4-hydroxy-2-oxoglutarate | intracellular | 2.6.1.1, 2.6.1.23 | Clole_3433 | -
MNXR56317_i: D-4-Hydroxy-2-oxoglutarate glyoxylate-lyase | pyruvate + glyoxylate ⇌ D-4-hydroxy-2-oxoglutarate | intracellular | 4.1.1.3, 4.1.2.14, 4.1.3.16 | Clole_2003 or Clole_2266 or Clole_2267 or Clole_3857 | -
MNXR59767_i: D-Aspartate:2-oxoglutarate aminotransferase | 4-hydroxy-L-glutamate(1-) + oxaloacetate ⇌ D-4-hydroxy-2-oxoglutarate + D-aspartate(1-) | intracellular | 2.6.1.21 | Clole_3433 | -
MNXR30582_i: acetyl-CoA:L-glutamate N-acetyltransferase | H(+) + CoA + N-acetyl-L-glutamate(2-) ⇌ acetyl-CoA(4-) + L-glutamate | intracellular | 2.1.4.1, 2.3.1.1 | Clole_1391 or MetaCyc_GIWK_1493_MONOMER | -
MNXR4515_i: acetyl-CoA:putrescine N-acetyltransferase | H(+) + N-acetylputrescinium + CoA ⇌ putrescine + acetyl-CoA(4-) | intracellular | 2.3.1.57 | Clole_3801 | -
MNXR4892_i: S-adenosylmethioninamine:putrescine 3-aminopropyltransferase | H(+) + spermidine(3+) + 5'-S-methyl-5'-thioadenosine ⇌ putrescine + S-adenosylmethioninaminium | intracellular | 2.5.1.16 | Clole_1384 or Clole_1552 or MetaCyc_GIWK_1486_MONOMER or MetaCyc_GIWK_1656_MONOMER | -
MNXR484_i: S-adenosyl-L-methionine carboxy-lyase [(5-deoxy-5-adenosyl)(3-aminopropyl)methylsulfonium-forming] | H(+) + S-adenosyl-L-methionine ⇌ CO(2) + S-adenosylmethioninaminium | intracellular | 4.1.1.50 | Clole_1385 or MetaCyc_GIWK_1487_MONOMER | -
MNXR4895_i: S-adenosylmethioninamine:spermidine 3-aminopropyltransferase | H(+) + 5'-S-methyl-5'-thioadenosine + spermine(4+) ⇌ spermidine(3+) + S-adenosylmethioninaminium | intracellular | 2.5.1.16, 2.5.1.22 | Clole_1384 or Clole_1552 | -
MNXR61034_i: carboxyspermidine carboxy-lyase (spermidine-forming) | H(+) + carboxyspermidine ⇌ spermidine(3+) + CO(2) | intracellular | 4.1.1.-, 4.1.1.96 | Clole_1554 | -
MNXR681_i: urea-1-carboxylate amidohydrolase | 3 H(+) + urea-1-carboxylate + H2O ⇌ 2 CO(2) + 2 NH4(+) | intracellular | 3.5.1.54 | Clole_0432 or MetaCyc_GIWK_485_MONOMER | -
MNXR61035_i: carboxynorspermidine carboxy-lyase (norspermidine-forming) | H(+) + carboxynorspermidine ⇌ CO(2) + bis(3-azaniumylpropyl)azanium | intracellular | 4.1.1.-, 4.1.1.96 | Clole_1554 or MetaCyc_GIWK_1658_MONOMER | -
MNXR778_i: L-arginine carboxy-lyase (agmatine-forming) | H(+) + L-argininium(1+) ⇌ CO(2) + agmatinium(2+) | intracellular | 4.1.1.19 | MetaCyc_GIWK_22_MONOMER or MetaCyc_GIWK_1655_MONOMER | -
MNXR558_i: Agmatine amidinohydrolase | H2O + agmatinium(2+) ⇌ urea + putrescine | intracellular | 3.5.3.11 | Clole_1383 or MetaCyc_GIWK_1485_MONOMER | -
MNXR6538_i: N-Acetylputrescine acetylhydrolase | putrescine + acetate ⇌ N-acetylputrescinium + H2O | intracellular | 3.5.1.62 | Clole_3801 | -
MNXR5299_i: Urea:carbon-dioxide ligase (ADP-forming) | H(+) + urea-1-carboxylate + ADP + phosphate ⇌ urea + ATP + bicarbonate | intracellular | 6.3.4.6 | Clole_0431 | -
MNXR1064_i: ATP:carbamate phosphotransferase | 2 H(+) + carbamoyl phosphate(2-) + ADP ⇌ CO(2) + NH4(+) + ATP | intracellular | 2.7.2.2 | - | -
MNXR6370_i: Carbon-dioxide:ammonia ligase (ADP-forming,carbamate-phosphorylating) | 3 H(+) + carbamoyl phosphate(2-) + 2 ADP + phosphate ⇌ CO(2) + NH4(+) + H2O + 2 ATP | intracellular | 6.3.4.16 | MetaCyc_GIWK_3704_MONOMER or MetaCyc_GIWK_316_MONOMER or MetaCyc_GIWK_1919_MONOMER | -
MNXR5481_i: Creatinine iminohydrolase | H(+) + creatinine + H2O ⇌ NH4(+) + N-methylhydantoin | intracellular | 3.5.4.1, 3.5.4.21 | Clole_1291 | -
MNXR32746_i: L-Glutamine amidohydrolase | H2O + L-glutamine zwitterion ⇌ NH4(+) + L-glutamate | intracellular | 1.4.1.13, 1.4.7.1, 3.5.1.2, 3.5.1.38, 4.3.3.6, 6.3.5.4, 6.3.5.5 | Clole_2194 or Clole_4238 or Clole_4245 or MetaCyc_GIWK_3704_MONOMER or MetaCyc_GIWK_3847_MONOMER or MetaCyc_GIWK_188_MONOMER or MetaCyc_GIWK_680_MONOMER or MetaCyc_GIWK_1121_MONOMER or MetaCyc_GIWK_1918_MONOMER or MetaCyc_GIWK_4388_MONOMER | -
MNXR33559_i: N2-Acetyl-L-ornithine:L-glutamate N-acetyltransferase | L-ornithinium(1+) + N-acetyl-L-glutamate(2-) ⇌ N(2)-acetyl-L-ornithine zwitterion + L-glutamate | intracellular | 2.3.1.35 | Clole_1391 or MetaCyc_GIWK_1493_MONOMER | -
MNXR437_i: N2-Acetyl-L-ornithine amidohydrolase | H2O + N(2)-acetyl-L-ornithine zwitterion ⇌ L-ornithinium(1+) + acetate | intracellular | 3.5.1.14, 3.5.1.16 | Clole_1391 | -
MNXR3940_i: Carbamoyl-phosphate:L-ornithine carbamoyltransferase | H(+) + L-citrulline zwitterion + phosphate ⇌ L-ornithinium(1+) + carbamoyl phosphate(2-) | intracellular | 2.1.3.3 | Clole_2081 or MetaCyc_GIWK_2187_MONOMER | -
MNXR32778_i: ATP:L-glutamate 5-phosphotransferase | ATP + L-glutamate ⇌ L-gamma-glutamyl phosphate(2-) + ADP | intracellular | 2.7.2.11 | Clole_2383 or MetaCyc_GIWK_2493_MONOMER | -
MNXR2454_i: L-glutamate-5-semialdehyde:NADP+ 5-oxidoreductase (phosphorylating) | H(+) + L-gamma-glutamyl phosphate(2-) + NADPH ⇌ L-glutamic 5-semialdehyde zwitterion + NADP(+) + phosphate | intracellular | 1.2.1.41 | Clole_2984 or MetaCyc_GIWK_3099_MONOMER | -
MNXR2453_i: R03314 | H(+) + H2O + (S)-1-pyrroline-5-carboxylate ⇌ L-glutamic 5-semialdehyde zwitterion | intracellular | - | - | -
MNXR55775_i: N-(omega)-Hydroxyarginine,NADPH:oxygen oxidoreductase (nitric-oxide-forming) | H(+) + 2 H2O + 2 L-citrulline zwitterion + 2 nitric oxide + NADP(+) ⇌ 2 H(+) + 2 N(omega)-hydroxyarginine + 2 dioxygen + NADPH | intracellular | 1.14.13.165, 1.14.13.39 | MetaCyc_GIWK_47_MONOMER | -
MNXR55774_i: L-Arginine,NADPH:oxygen oxidoreductase (N-(omega)-hydroxyarginine-forming) | H(+) + dioxygen + NADPH + L-argininium(1+) ⇌ H(+) + N(omega)-hydroxyarginine + H2O + NADP(+) | intracellular | 1.14.13.165, 1.14.13.39 | MetaCyc_GIWK_47_MONOMER | -
MNXR7577_i: L-Arginine,NADPH:oxygen oxidoreductase (nitric-oxide-forming) | 4 H2O + 2 L-citrulline zwitterion + 2 nitric oxide + 3 NADP(+) ⇌ H(+) + 4 dioxygen + 3 NADPH + 2 L-argininium(1+) | intracellular | 1.14.13.165, 1.14.13.39 | MetaCyc_GIWK_47_MONOMER | -
MNXR782_i: 2-(Nomega-L-arginino)succinate arginine-lyase (fumarate-forming) | L-argininium(1+) + fumarate(2-) ⇌ (N(omega)-L-arginino)succinate(1-) | intracellular | 4.3.2.1 | Clole_2473 or MetaCyc_GIWK_2583_MONOMER | -
MNXR783_i: L-Citrulline:L-aspartate ligase (AMP-forming) | H(+) + diphosphate(3-) + AMP + (N(omega)-L-arginino)succinate(1-) ⇌ L-citrulline zwitterion + ATP + L-aspartate(1-) | intracellular | 6.3.4.5 | Clole_2472 or MetaCyc_GIWK_2582_MONOMER | -
MNXR55041_i: 4-Guanidinobutanamide amidohydrolase | H2O + 4-guanidiniumylbutanamide(1+) ⇌ 4-guanidinobutanoic acid zwitterion + NH4(+) | intracellular | 3.5.1.4 | MetaCyc_GIWK_4385_MONOMER | -
MNXR4831_i: N-succinyl-L-glutamate 5-semialdehyde:NAD+ oxidoreductase | 2 H(+) + NADH(2-) + N-(3-carboxylatopropanoyl)-L-glutamate(3-) ⇌ N-succinyl-L-glutamic 5-semialdehyde(2-) + H2O + NAD(+) | intracellular | 1.2.1.71 | MetaCyc_GIWK_2281_MONOMER | -
MNXR56693_i: L-proline:(acceptor) oxidoreductase | H(+) + AH2 + (S)-1-pyrroline-5-carboxylate ⇌ L-proline + an oxidized electron acceptor | intracellular | 1.5.99.8 | Clole_1602 | -
MNXR382_i: ATP:N-acetyl-L-glutamate 5-phosphotransferase | ATP + N-acetyl-L-glutamate(2-) ⇌ N-acetyl-L-gamma-glutamyl phosphate(3-) + ADP | intracellular | 2.7.2.8 | Clole_1392 or MetaCyc_GIWK_1494_MONOMER | -